28137.14 (emmamglass/PATHGENN): Glycolysis / Gluconeogenesis
Organism: Prevotella veroralis
20 reactions and 26 genes.
The model file names no subsystems; reactions are grouped by the subsystem or pathway that their identifiers have in BiGG, VMH, KEGG or MetaCyc, so a group may be only a fragment of its pathway.
Identifiers like pdn:HMPREF9137_2189 are KEGG genes, often of other species, which seem to stand in for this genome's matching genes.

- Dihydrolipoamide-E + NAD <-> Enzyme N6-(lipoyl)lysine + NADH + H+ in the cytosol. Enzyme N6-(Dihydrolipoyl)Lysine:Nad+ Oxidoreductase; Dihydrolipoyl Dehydrogenase (EC 1.8.1.4), encoded by pdn:HMPREF9137_2189.
- 3-Phosphoglycerate + ATP <-> 1,3-Bisphospho-D-glycerate + ADP in the cytosol. 3-PGK (EC 2.7.2.3), encoded by pje:CRM71_09505.
- NAD + Phosphate + Glyceraldehyde3-phosphate <-> NADH + H+ + 1,3-Bisphospho-D-glycerate in the cytosol. 3-phosphoglyceraldehyde dehydrogenase (EC 1.2.1.12, 1.2.1.59), encoded by poc:NCTC13071_01938.
- D-Glucose <-> beta-D-Glucose in the cytosol. Aldose 1-epimerase (EC 5.1.3.3), encoded by pfus:ADJ77_03730 or pfus:ADJ77_07875.
- ATP + beta-D-Glucose <-> beta-D-Glucose 6-phosphate + ADP + H+ in the cytosol. Glucokinase (EC 2.7.1.1, 2.7.1.2), encoded by myl:C3E77_01360 or pdn:HMPREF9137_1347.
- D-glucose-6-phosphate <-> beta-D-Glucose 6-phosphate in the cytosol. Glucose-6-Phosphate Isomerase (EC 5.1.3.15, 5.3.1.9), encoded by pdn:HMPREF9137_1698.
- beta-D-Glucose 6-phosphate <-> D-fructose-6-phosphate in the cytosol. Glucose-6-Phosphate Isomerase (EC 5.3.1.9), encoded by pdn:HMPREF9137_1698.
- H2O + Glucose-1-phosphate -> Phosphate + ALPHA-D-GLUCOSE in the cytosol. Alpha-D-Glucose-1-Phosphate Phosphohydrolase (EC 3.1.3.10), encoded by pdn:HMPREF9137_2455.
- ATP + ALPHA-D-GLUCOSE <-> 6-O-phosphonato-alpha-D-glucopyranose + ADP + H+ in the cytosol. ATP:alpha-D-glucose 6-phosphotransferase (EC 2.7.1.1, 2.7.1.2), encoded by myl:C3E77_01360 or pdn:HMPREF9137_1347.
- 6-O-phosphonato-alpha-D-glucopyranose <-> 6-O-phosphonato-beta-D-fructofuranose in the cytosol. RXN-6182 (EC 5.3.1.9), encoded by pdn:HMPREF9137_1698.
- ATP + 6-O-phosphonato-beta-D-fructofuranose <-> 1,6-di-O-phosphonato-beta-D-fructofuranose + ADP + H+ in the cytosol. 6-phosphofructokinase (EC 2.7.1.11), encoded by pfus:ADJ77_11135.
- 1,6-di-O-phosphonato-beta-D-fructofuranose <-> Glycerone-phosphate + Glyceraldehyde3-phosphate in the cytosol. 1,6-Diphosphofructose aldolase (EC 4.1.2.13), encoded by pje:CRM71_02050.
- Glyceraldehyde3-phosphate <-> Glycerone-phosphate in the cytosol. Triosephosphate Isomerase (EC 5.3.1.1), encoded by peo:AS203_08950.
- H2O + 1,6-di-O-phosphonato-beta-D-fructofuranose <-> Phosphate + 6-O-phosphonato-beta-D-fructofuranose in the cytosol. D-fructose 1,6-diphosphatase (EC 3.1.3.11), encoded by pfus:ADJ77_12910.
- 3-Phosphoglycerate <-> 2-Phospho-D-glycerate in the cytosol. 2-Phospho-D-glycerate 2,3-phosphomutase (EC 5.4.2.1, 5.4.2.11, 5.4.2.12), encoded by pje:CRM71_12930 or pje:CRM71_00875.
- 2-Phospho-D-glycerate <-> H2O + Phosphoenolpyruvate in the cytosol. 14-3-2-protein (EC 4.2.1.11), encoded by pdn:HMPREF9137_1277.
- ADP + Phosphoenolpyruvate + H+ <-> ATP + Pyruvate in the cytosol. ATP:pyruvate 2-O-phosphotransferase (EC 2.7.1.40), encoded by mlp:MLM_2537 or pdn:HMPREF9137_0096.
- CoA + Pyruvate + 2 Oxidizedferredoxin <-> CO2 + Acetyl-CoA + H+ + 2 Reducedferredoxin in the cytosol. pyruvate synthase (EC 1.2.7.-, 1.2.7.1), encoded by pdn:HMPREF9137_0543 or pje:CRM71_03300 or pje:CRM71_05370 or pje:CRM71_05365 or pje:CRM71_08045.
- ATP + Oxaloacetate <-> ADP + CO2 + Phosphoenolpyruvate in the cytosol. ATP:oxaloacetate carboxy-lyase (transphosphorylating) (EC 4.1.1.49), encoded by pdn:HMPREF9137_0477.
- Glucose-1-phosphate <-> D-glucose-6-phosphate in the cytosol. Phosphoglucomutase (EC 5.4.2.2, 5.4.2.5), encoded by pdn:HMPREF9137_2410 or salx:SALLE_v1c03860.

Genes: pdn:HMPREF9137_2189, pje:CRM71_09505, pfus:ADJ77_03730, pfus:ADJ77_07875, myl:C3E77_01360, pdn:HMPREF9137_1347, pfus:ADJ77_11135, pje:CRM71_02050, mlp:MLM_2537, pdn:HMPREF9137_0096, poc:NCTC13071_01938, pdn:HMPREF9137_2455, pje:CRM71_12930, pje:CRM71_00875, pdn:HMPREF9137_0477, pdn:HMPREF9137_0543, pje:CRM71_03300, pje:CRM71_05370, pje:CRM71_05365, pje:CRM71_08045, pdn:HMPREF9137_2410, salx:SALLE_v1c03860, peo:AS203_08950, pdn:HMPREF9137_1698, pfus:ADJ77_12910, pdn:HMPREF9137_1277